Exchange/demand reaction in Bacillus thuringiensis IBL 4222
Subsystem of AGORA2 Bacillus thuringiensis IBL 4222, a genome-scale metabolic model of Bacillus thuringiensis IBL 4222, version 2.01. It holds 188 reactions and 132 genes.

reaction | equation | compartment | EC | gene rule | PMID
Demand for ATP, Cytosolic | ATP + H2O → ADP + H+ + phosphate | cytosol | - | - | -
DNA replication | → DNA replication | cytosol | - | (BTHUR0014_RS12190 or BTHUR0014_RS32495) and (BTHUR0014_RS29130 or BTHUR0014_RS21305 or BTHUR0014_RS29140) and BTHUR0014_RS17440 and unknown gene and BTHUR0014_RS18685 and unknown gene and (BTHUR0014_RS19915 or BTHUR0014_RS26465) and BTHUR0014_RS17690 and (BTHUR0014_RS26395 or BTHUR0014_RS16445) and BTHUR0014_RS32515 and (BTHUR0014_RS01400 or BTHUR0014_RS29445) and BTHUR0014_RS32510 and BTHUR0014_RS00330 and (BTHUR0014_RS00065 or BTHUR0014_RS26145) and BTHUR0014_RS17515 and BTHUR0014_RS32490 and (BTHUR0014_RS29155 or BTHUR0014_RS01405) and (BTHUR0014_RS26390 or BTHUR0014_RS16440) and BTHUR0014_RS20130 and BTHUR0014_RS18690 and (BTHUR0014_RS10965 or BTHUR0014_RS17000 or BTHUR0014_RS31850 or BTHUR0014_RS07155 or BTHUR0014_RS05045) and BTHUR0014_RS21430 and (BTHUR0014_RS32410 or BTHUR0014_RS10725 or BTHUR0014_RS29380) | -
Protein biosynthesis | → Protein biosynthesis | cytosol | - | BTHUR0014_RS32390 and unknown gene and BTHUR0014_RS00530 and BTHUR0014_RS20655 and unknown gene and BTHUR0014_RS22060 and BTHUR0014_RS20720 and BTHUR0014_RS00570 and BTHUR0014_RS20050 and BTHUR0014_RS00505 and BTHUR0014_RS17545 and BTHUR0014_RS20405 and BTHUR0014_RS00535 and BTHUR0014_RS00510 and BTHUR0014_RS00600 and unknown gene and (BTHUR0014_RS10665 or BTHUR0014_RS18320) and BTHUR0014_RS00455 and BTHUR0014_RS00490 and BTHUR0014_RS00595 and BTHUR0014_RS19985 and BTHUR0014_RS17640 and BTHUR0014_RS17460 and BTHUR0014_RS17480 and BTHUR0014_RS00520 and BTHUR0014_RS00605 and BTHUR0014_RS00630 and BTHUR0014_RS00575 and BTHUR0014_RS00585 and BTHUR0014_RS00030 and BTHUR0014_RS17745 and BTHUR0014_RS00650 and BTHUR0014_RS32485 and BTHUR0014_RS00550 and BTHUR0014_RS00515 and (BTHUR0014_RS21655 or BTHUR0014_RS23935) and BTHUR0014_RS00400 and BTHUR0014_RS00525 and BTHUR0014_RS21460 and BTHUR0014_RS00450 and BTHUR0014_RS00640 and BTHUR0014_RS00680 and BTHUR0014_RS18180 and (BTHUR0014_RS10695 or BTHUR0014_RS24930) and BTHUR0014_RS24735 and BTHUR0014_RS00090 and BTHUR0014_RS00540 and BTHUR0014_RS00555 and (BTHUR0014_RS10650 or BTHUR0014_RS20410) and (BTHUR0014_RS15175 or BTHUR0014_RS05555) and BTHUR0014_RS20730 and BTHUR0014_RS21670 and (BTHUR0014_RS20480 or BTHUR0014_RS31880) and BTHUR0014_RS21455 and (BTHUR0014_RS21445 or BTHUR0014_RS11010) and BTHUR0014_RS01475 and BTHUR0014_RS00410 and BTHUR0014_RS17700 and BTHUR0014_RS32405 and BTHUR0014_RS00545 and BTHUR0014_RS00590 and BTHUR0014_RS00675 and BTHUR0014_RS00560 and BTHUR0014_RS01470 and (BTHUR0014_RS34235 or BTHUR0014_RS20270 or BTHUR0014_RS19725) and BTHUR0014_RS21145 and BTHUR0014_RS21150 and BTHUR0014_RS01465 and BTHUR0014_RS00295 and BTHUR0014_RS00460 and BTHUR0014_RS00565 and BTHUR0014_RS00635 and BTHUR0014_RS21140 and BTHUR0014_RS00485 and BTHUR0014_RS32415 and BTHUR0014_RS00580 and BTHUR0014_RS00160 | -
RNA transcription | → RNA transcription | cytosol | - | unknown gene and BTHUR0014_RS17600 and BTHUR0014_RS32480 and BTHUR0014_RS17475 and BTHUR0014_RS32350 and unknown gene and BTHUR0014_RS32355 and BTHUR0014_RS00470 and BTHUR0014_RS00645 and BTHUR0014_RS00475 and (BTHUR0014_RS07285 or BTHUR0014_RS29000) and (BTHUR0014_RS19910 or BTHUR0014_RS27180) and BTHUR0014_RS17435 | -
Boundary reactions, cytosol, leaves the system: 4-Hydroxy-benzyl alcohol; 5-deoxyribose; 5-Methylthio-D-ribose; S-Adenosyl-4-methylthio-2-oxobutanoate; Hydroquinone; Sodium; Biotin; 5-Deoxyadenosine; teichuronic acid (GlcA + GalNac, 45 repeating unit); [ThiS protein].
Boundary reactions, cytosol, both ways: 4,5-dihydroxy-2,3-pentanedione; Produced biomass; Peptidoglycan polymer (n-1 subunits); Sulfur; Thiocarboxy-[ThiS protein].
Boundary reactions, extracellular space, both ways: 1,2-Diacyl-sn-glycerol (dioctadecanoyl, n-C18:0); 2-Hydroxyphenylacetate; 4-Aminobutanoate; 5-Aminosalicylic Acid (Mesalamine); 5-Fluorouracil; 7-Aminoclonazepam; L-cysteate(1-); Tyr-194 of apo-glycogenin protein (primer for glycogen synthesis); Acetate; N-Acetyl-5-Aminosalicylic Acid; Acetoacetate; Acetaldehyde; N-acetyl-D-glucosamine; N-Acetylisoniazid; (R)-Acetoin; Adenosine; Adenosylcobalamin; D-alanine; L-alanine; L-alanyl-L-aspartate; L-alanyl-L-glutamine; L-alanyl-L-glutamate; L-alanylglycine; L-alanyl-L-histidine; L-alanyl-L-leucine; L-alanyl-L-threonine; 7-Amino Nitrozepam; Arbutin; L-arginine; Arsenobetaine; arsenite; arsenate; L-aspartate; (R)-3-hydroxybutyrate; Biotin; Butyrate; butanesulfonate; benzoate; Benzamide; calcium(2+); Cadmium; cellobiose; L-cysteinylglycine; Chloramphenicol; Choline; Citrate; Chloride; Carbon dioxide; Co2+; crotonobetaine; Cu2+; Cytidine; Clonazepam; 2-deoxyadenosine; Deoxycytidine; Dextrin; Gemcitabine; 2,2-Difluorodeoxyuridine; Deoxyguanosine; Deoxyinosine; 2-deoxy-D-ribose; Deoxyuridine; ethanesulfonate; Ethanol; 5-Fluorocytosine; Fe2+; Fe3+; Ferrichrome; Folate; Formate; D-Fructose; galactitol; D-Glucosamine; gamma-butyrobetaine; glycolaldehyde; D-glucose; D-gluconate; L-glutamine; L-glutamate; Glycine; Glycyl-L-asparagine; Glycyl-L-aspartate; glycine betaine; Glycerol; Glycerol 3-phosphate; Gly-Cys; Glycyl-L-glutamine; Glycyl-L-glutamate; glycogen, structure 2 (glycogenin-1,6-{7[1,4-Glc], 4[1,4-Glc]}); glycogen, structure 4 (glycogenin-1,6-{2[1,4-Glc], [1,4-Glc]}); glycogen, structure 5 (glycogenin-2[1,4-Glc]); Glycylleucine; Glycyl-L-methionine; Glycylphenylalanine; Glycylproline; Glycyl-L-tyrosine; proton; Water; hexanesulfonate; Hg2+; Hypoxanthine; L-isoleucine; Inosine; Isethionic acid; Isoniazid; potassium; L-lactate; L-leucine; L-lysine; Maltose; Maltohexaose; maltotriose; D-Mannose; methanol; D-Methionine; L-methionine; L-methionyl-L-alanine; L-methionine-R-sulfoxide; L-Methionine Sulfoxide; magnesium; Mn2+; D-Mannitol; Molybdate; 3-(n-Morpholino)Propanesulfonic Acid; Menaquinone 8; methanesulfonate; Sodium; Nicotinate; Nitrosochloramphenicol; Ammonium; NMN; Nitrite; Nitrate; Nitrazepam, Benzalin, Neozepam; O2; Ornithine; oxalate(2-); Lead; Protoheme; hydrogenphosphate; Pimelate; (R)-Pantothenate; Diphosphate; L-proline; Putrescine; R406; R788 (Fostamatinib); D-ribose; Riboflavin; Salicin.
Boundary reactions, extracellular space, both ways: D-glucitol; D-serine; L-serine; sulfate; Spermidine; starch, structure 1 (1,6-{7[1,4-Glc], 4[1,4-Glc]}); starch, structure 2 (1,6-{2[1,4-Glc], [1,4-Glc]}); Succinate; Sucrose; sulfoacetate; Taurine; Thiamin; Thymidine; Trehalose; uracil; Uridine; L-valine; Xanthine; Zinc.